blankName (saracardoso/Metabolic_Models): Pyruvate metabolism
Organism: Homo sapiens
33 reactions and 47 genes.

1. MAR01568, EC 1.2.1.4, 1.2.1.5
   acetaldehyde + H2O + NAD+ → acetate + 2 H+ + NADH  (cytosol)
   Genes: ALDH3B1 or ALDH3A1 or ALDH3B2 or ALDH1A3
   Evidence: PMID 11790142, 2060039, 2549038, 4387261, 8155713, 8328987 Closed in the default model.

2. MAR04087, EC 1.1.1.38, 1.1.1.39
   malate + NAD+ → CO2 + NADH + pyruvate  (mitochondria)
   Genes: ME2 or ME3
   Evidence: PMID 15989682, 16171388, 4407365, 4778267, 7757881, 8106447 Closed in the default model.

3. MAR04143, EC 6.4.1.1
   ATP + HCO3- + pyruvate → ADP + H+ + OAA + Pi  (mitochondria)
   Genes: PC
   Evidence: PMID 12437512, 7918683

4. MAR04103, EC 4.1.1.32
   GTP + OAA → CO2 + GDP + PEP  (mitochondria)
   Genes: PCK2
   Evidence: PMID 11851336, 14505680, 728402, 8325643, 8645161

5. MAR04280, EC 1.1.1.27
   H+ + NADH + pyruvate → L-lactate + NAD+  (mitochondria)
   Genes: LDHB or LDHA or UEVLD or LDHC or LDHAL6A or LDHAL6B
   Evidence: PMID 12042361, 17045662, 7449128, 9927705, 18253497 Closed in the default model.

6. MAR04089, EC 1.1.1.38, 1.1.1.40
   malate + NADP+ → CO2 + NADPH + pyruvate  (cytosol)
   Genes: RWDD2A or ME1
   Evidence: PMID 15989682, 16171388, 1935931, 4407365, 4778267, 7757881, 8106447 Closed in the default model.

7. MAR08512, EC 1.1.2.4
   D-lactate + NAD+ ⇌ H+ + NADH + pyruvate  (cytosol)
   Genes: LDHD

8. MAR04091, EC 1.1.1.38, 1.1.1.40
   malate + NADP+ → CO2 + NADPH + pyruvate  (mitochondria)
   Genes: ME2 or ME3
   Evidence: PMID 15989682, 16171388, 1935931, 4407365, 4778267, 7757881, 8106447 Closed in the default model.

9. MAR04093, EC 3.1.2.1
   acetyl-CoA + H2O → acetate + CoA + H+  (cytosol)
   Genes: ACOT12
   Evidence: PMID 11322891, 12545200, 16951743, 34392, 6151837, 7696329 Closed in the default model.

10. MAR04095, EC 3.1.2.1
   acetyl-CoA + H2O → acetate + CoA + H+  (mitochondria)
   Genes: ACOT12
   Evidence: PMID 11322891, 12545200, 16951743, 34392, 6151837, 7696329 Closed in the default model.

11. MAR04101, EC 4.1.1.32
   GTP + OAA → CO2 + GDP + PEP  (cytosol)
   Genes: PCK1
   Evidence: PMID 11851336, 14505680, 728402, 8325643, 8645161 Closed in the default model.

12. MAR04193, EC 2.7.1.40
   CDP + H+ + PEP → CTP + pyruvate  (cytosol)
   Genes: PKM or PKLR
   Evidence: PMID 1009117, 7154942 Closed in the default model.

13. MAR08498
   acetone + H+ + NADPH + O2 → H2O + hydroxyacetone + NADP+  (cytosol)
   Genes: CYP2E1 Closed in the default model.

14. MAR08499
   H+ + hydroxyacetone + NADPH + O2 → 2 H2O + methylglyoxal + NADP+  (cytosol)
   Genes: CYP2E1

15. MAR03853, EC 4.4.1.5
   GSH + methylglyoxal → (R)-S-lactoylglutathione  (cytosol)
   Genes: GLO1 or GLOD4

16. MAR03857, EC 3.1.2.6
   (R)-S-lactoylglutathione + H2O → D-lactate + GSH + H+  (cytosol)
   Genes: HAGH or HAGHL

17. MAR03859, EC 1.1.2.4
   D-lactate [cytosol] + 2 ferricytochrome C [mitochondria] → 2 ferrocytochrome C [mitochondria] + 2 H+ [cytosol] + pyruvate [cytosol]
   Genes: LDHD or CYB5D1 Closed in the default model.

18. MAR08502, EC 1.1.1.1
   (R)-S-lactoylglutathione + H+ + NADH ⇌ D-lactaldehyde + GSH + NAD+  (cytosol)
   Genes: ADHFE1 or ADH6 or ADH1A or ADH7 or ADH1B or ADH5 or ADH4 or ADH1C

19. MAR08504, EC 1.2.1.3
   D-lactaldehyde + H2O + NAD+ → D-lactate + 2 H+ + NADH  (cytosol)
   Genes: ALDH3A2 or ALDH2 or ALDH1B1 or ALDH9A1 or ALDH7A1 Closed in the default model.

20. MAR08509, EC 1.1.1.21, 1.1.1.2
   D-lactaldehyde + H+ + NADPH → NADP+ + propane-1,2-diol  (cytosol)
   Genes: AKR7A2 or AKR1B1 or AKR1A1

21. MAR08507
   NAD+ + propane-1,2-diol → D-lactaldehyde + H+ + NADH  (cytosol)
   Genes: ADHFE1 or ADH6 or PTGR3 or ADH1A or ADH7 or ADH1B or ADH5 or ADH4 or ADH1C Closed in the default model.

22. MAR08508
   NAD+ + propane-1,2-diol → H+ + lactaldehyde + NADH  (cytosol)
   Genes: ADHFE1 or ADH6 or PTGR3 or ADH1A or ADH7 or ADH1B or ADH5 or ADH4 or ADH1C Closed in the default model.

23. MAR03855, EC 1.1.1.21
   H+ + lactaldehyde + NADPH → NADP+ + propane-1,2-diol  (cytosol)
   Genes: AKR1B1 or AKR1B10 Closed in the default model.

24. MAR08503, EC 1.2.1.4, 1.2.1.5
   H2O + lactaldehyde + NAD+ → 2 H+ + L-lactate + NADH  (cytosol)
   Genes: ALDH3B1 or ALDH3A2 or ALDH3A1 or ALDH3B2 or ALDH9A1 or ALDH7A1 or ALDH1A3 Closed in the default model.

25. MAR08514, EC 1.1.2.4
   2 ferricytochrome C [mitochondria] + L-lactate [cytosol] → 2 ferrocytochrome C [mitochondria] + 2 H+ [cytosol] + pyruvate [cytosol]
   Genes: LDHD or CYB5D1 Closed in the default model.

26. MAR03854, EC 1.1.1.21
   H+ + methylglyoxal + NADH → lactaldehyde + NAD+  (cytosol)
   Genes: AKR1B1 or AKR1B10 Closed in the default model.

27. MAR08497, EC 1.1.1.21, 1.1.1.2
   H+ + methylglyoxal + NADPH → hydroxyacetone + NADP+  (cytosol)
   Genes: AKR7A2 or AKR1B1 or AKR1A1

28. MAR08500, EC 1.1.1.21, 1.1.1.2
   H+ + hydroxyacetone + NADPH → NADP+ + propane-1,2-diol  (cytosol)
   Genes: AKR7A2 or AKR1B1 or AKR1A1

29. MAR08501, EC 1.1.1.79, 1.1.1.81
   H+ + methylglyoxal + NADPH → D-lactaldehyde + NADP+  (cytosol)
   Genes: GRHPR

30. MAR08506, EC 1.2.1.3
   H2O + lactaldehyde + NAD+ → 2 H+ + L-lactate + NADH  (mitochondria)
   Genes: ALDH3A2 or ALDH2 or ALDH1B1 or ALDH9A1 or ALDH7A1 Closed in the default model.

31. MAR08511, EC 3.1.2.6
   (R)-S-lactoylglutathione + H2O → D-lactate + GSH + H+  (mitochondria)
   Genes: HAGH or HAGHL

32. MAR08516
   DHAP → methylglyoxal + Pi  (cytosol)
   Genes: AUH Closed in the default model.

33. MAR08517, EC 4.2.3.3
   GAP → methylglyoxal + Pi  (cytosol) Closed in the default model.

Genes: ALDH3B1, ALDH3A1, ALDH3B2, ALDH1A3, GLO1, GLOD4, AKR1B1, AKR1B10, HAGH, HAGHL, LDHD, CYB5D1, ME2, ME3, RWDD2A, ME1, ACOT12, PCK1, PCK2, PC, PKM, PKLR, AKR7A2, AKR1A1, CYP2E1, GRHPR, ADHFE1, ADH6, ADH1A, ADH7, ADH1B, ADH5, ADH4, ADH1C, ALDH3A2, ALDH9A1, ALDH7A1, ALDH2, ALDH1B1, PTGR3, AUH, LDHB, LDHA, UEVLD, LDHC, LDHAL6A, LDHAL6B